TparvaMuguga (maureencarey/paradigm): Cell Envelope Biosynthesis
Organism: an organism or community that the file does not name
35 reactions and 7 genes.
The model file names no subsystems; reactions are grouped by the subsystem or pathway that their identifiers have in BiGG, VMH, KEGG or MetaCyc, so a group may be only a fragment of its pathway.

1. 3-oxoacyl-[acyl-carrier-protein] reductase (n-C12:0) (3OAR120), EC 2.3.1.-, 2.3.1.86, 1.1.1.100, 2.3.1.85
   3-Oxododecanoyl-[acyl-carrier protein] + H+ + NADPH → (R)-3-Hydroxydodecanoyl-[acyl-carrier protein] + NADP+  (cytoplasm)
   Genes: TP04_0605-t26_1-p1

2. 3-oxoacyl-[acyl-carrier-protein] reductase (n-C14:1) (3OAR141), EC 1.1.1.100
   3-oxo-cis-myristol-7-eoyl-[acyl-carrier protein] + H+ + NADPH → (R)-3-hydroxy-cis-myristol-7-eoyl-[acyl-carrier protein] + NADP+  (cytoplasm)
   Genes: TP04_0605-t26_1-p1

3. 3-oxoacyl-[acyl-carrier-protein] reductase (n-C16:1) (3OAR161), EC 1.1.1.100
   3-oxo-cis-palm-9-eoyl-[acyl-carrier protein] + H+ + NADPH → (R)-3-hydroxy-cis-palm-9-eoyl-[acyl-carrier protein] + NADP+  (cytoplasm)
   Genes: TP04_0605-t26_1-p1

4. Acyl-[acyl-carrier-protein] synthetase  (n-C18:1) (AACPS5)
   Acyl carrier protein + ATP + Octadecenoate (n-C18:1) → AMP + Cis-octadec-11-enoyl-[acyl-carrier protein] (n-C18:1) + Diphosphate  (cytoplasm)
   Genes: TP01_0119-t26_1-p1

5. Acyl-[acyl-carrier-protein] synthetase  (n-C18:0) (AACPS6), EC 6.2.1.20
   Acyl carrier protein + ATP + Octadecanoate (n-C18:0) → AMP + Octadecanoyl-ACP (n-C18:0ACP) + Diphosphate  (cytoplasm)
   Genes: TP01_0119-t26_1-p1

6. Acyl-[acyl-carrier-protein] synthetase  (n-C8:0) (AACPS9), EC 6.2.1.
   Acyl carrier protein + ATP + Octanoate (n-C8:0) → AMP + Octanoyl-ACP (n-C8:0ACP) + Diphosphate  (cytoplasm)
   Genes: TP01_0119-t26_1-p1

7. Mannose-1-phosphate guanylyltransferase (GDP) (MAN1PT2), EC 2.7.7.22
   GDP + H+ + D-Mannose 1-phosphate → GDP-D-mannose + Phosphate  (cytoplasm)
   Genes: TP02_0639-t26_1-p1

8. 3-oxoacyl-[acyl-carrier-protein] reductase (n-C14:0) (3OAR140), EC 2.3.1.-, 2.3.1.86, 1.1.1.100, 2.3.1.85
   3-Oxotetradecanoyl-[acyl-carrier protein] + H+ + NADPH → (R)-3-Hydroxytetradecanoyl-[acyl-carrier protein] + NADP+  (cytoplasm)
   Genes: TP04_0605-t26_1-p1

9. 3-oxoacyl-[acyl-carrier-protein] reductase (n-C8:0) (3OAR80), EC 2.3.1.-, 2.3.1.86, 1.1.1.100, 2.3.1.85
   3-Oxooctanoyl-[acyl-carrier protein] + H+ + NADPH → (R)-3-Hydroxyoctanoyl-[acyl-carrier protein] + NADP+  (cytoplasm)
   Genes: TP04_0605-t26_1-p1

10. Acyl-[acyl-carrier-protein] synthetase (n-C14:0) (AACPS1), EC 6.2.1.20
   Acyl carrier protein + ATP + Tetradecanoate (n-C14:0) → AMP + Myristoyl-ACP (n-C14:0ACP) + Diphosphate  (cytoplasm)
   Genes: TP01_0119-t26_1-p1

11. Acyl-[acyl-carrier-protein] synthetase  (n-C16:0) (AACPS3), EC 6.2.1.20
   Acyl carrier protein + ATP + Hexadecanoate (n-C16:0) → AMP + Palmitoyl-ACP (n-C16:0ACP) + Diphosphate  (cytoplasm)
   Genes: TP01_0119-t26_1-p1

12. Acyl-[acyl-carrier-protein] synthetase  (n-C16:1) (AACPS4)
   Acyl carrier protein + ATP + Hexadecenoate (n-C16:1) → AMP + Cis-hexadec-9-enoyl-[acyl-carrier protein] (n-C16:1) + Diphosphate  (cytoplasm)
   Genes: TP01_0119-t26_1-p1

13. Acyl-[acyl-carrier-protein] synthetase  (n-C12:0) (AACPS7), EC 6.2.1.
   Acyl carrier protein + ATP + Dodecanoate (n-C12:0) → AMP + Dodecanoyl-ACP (n-C12:0ACP) + Diphosphate  (cytoplasm)
   Genes: TP01_0119-t26_1-p1

14. 3-oxoacyl-[acyl-carrier-protein] reductase (n-C12:1) (3OAR121), EC 1.1.1.100
   3-oxo-cis-dodec-5-enoyl-[acyl-carrier protein] + H+ + NADPH → (R)-3-hydroxy-cis-dodec-5-enoyl-[acyl-carrier protein] + NADP+  (cytoplasm)
   Genes: TP04_0605-t26_1-p1

15. 3-oxoacyl-[acyl-carrier-protein] reductase (n-C16:0) (3OAR160), EC 2.3.1.-, 2.3.1.86, 1.1.1.100, 2.3.1.85
   3-Oxohexadecanoyl-[acyl-carrier protein] + H+ + NADPH → R-3-hydroxypalmitoyl-[acyl-carrier protein] + NADP+  (cytoplasm)
   Genes: TP04_0605-t26_1-p1

16. 3-oxoacyl-[acyl-carrier-protein] reductase (n-C18:0) (3OAR180), EC 1.1.1.100
   3-Oxooctadecanoyl-[acyl-carrier protein] + H+ + NADPH → (R)-3-Hydroxyoctadecanoyl-[acyl-carrier protein] + NADP+  (cytoplasm)
   Genes: TP04_0605-t26_1-p1

17. Glucose-1-phosphate thymidylyltransferase (G1PTT), EC 2.7.7.24
   DTTP + D-Glucose 1-phosphate + H+ → DTDPglucose + Diphosphate  (cytoplasm)
   Genes: TP02_0639-t26_1-p1

18. Phosphoglucosamine mutase (PGAMT), EC 5.4.2.10
   D-Glucosamine 1-phosphate → D-Glucosamine 6-phosphate  (cytoplasm)
   Genes: TP02_0925-t26_1-p1

19. 3-oxoacyl-[acyl-carrier-protein] reductase (n-C10:0) (3OAR100), EC 2.3.1.-, 2.3.1.86, 1.1.1.100, 2.3.1.85
   3-Oxodecanoyl-[acyl-carrier protein] + H+ + NADPH → (R)-3-Hydroxydecanoyl-[acyl-carrier protein] + NADP+  (cytoplasm)
   Genes: TP04_0605-t26_1-p1

20. 3-oxoacyl-[acyl-carrier-protein] reductase (n-C18:1) (3OAR181), EC 1.1.1.100
   3-oxo-cis-vacc-11-enoyl-[acyl-carrier protein] + H+ + NADPH → (R)-3-hydroxy-cis-vacc-11-enoyl-[acyl-carrier protein] + NADP+  (cytoplasm)
   Genes: TP04_0605-t26_1-p1

21. 3-oxoacyl-[acyl-carrier-protein] reductase (n-C4:0) (3OAR40), EC 1.1.1.100
   Acetoacetyl-ACP + H+ + NADPH → (3R)-3-Hydroxyacyl-[acyl-carrier protein] + NADP+  (cytoplasm)
   Genes: TP04_0605-t26_1-p1

22. 3-oxoacyl-[acyl-carrier-protein] reductase (n-C6:0) (3OAR60), EC 2.3.1.-, 2.3.1.86, 1.1.1.100, 2.3.1.85
   3-Oxohexanoyl-[acyl-carrier protein] + H+ + NADPH → (R)-3-Hydroxyhexanoyl-[acyl-carrier protein] + NADP+  (cytoplasm)
   Genes: TP04_0605-t26_1-p1

23. Acyl-[acyl-carrier-protein] synthetase  (n-C14:1) (AACPS2), EC 6.2.1.20
   Acyl carrier protein + ATP + Tetradecenoate (n-C14:1) → AMP + Diphosphate + Cis-tetradec-7-enoyl-[acyl-carrier protein] (n-C14:1)  (cytoplasm)
   Genes: TP01_0119-t26_1-p1

24. Acyl-[acyl-carrier-protein] synthetase  (n-C10:0) (AACPS8), EC 6.2.1.20
   Acyl carrier protein + ATP + Decanoate (n-C10:0) → AMP + Decanoyl-ACP (n-C10:0ACP) + Diphosphate  (cytoplasm)
   Genes: TP01_0119-t26_1-p1

25. Glutamine-fructose-6-phosphate transaminase (GF6PTA), EC 2.6.1.16
   D-Fructose 6-phosphate + L-Glutamine → D-Glucosamine 6-phosphate + L-Glutamate  (cytoplasm)
   Genes: TP02_0935-t26_1-p1

26. Fatty-acid-CoA ligase (tetradecanoate transport via vectoral Co-A coupling) (FACOAL140t2ppc)
   ATP [cytoplasm] + CoA [cytoplasm] + H+ [extracellular] + Tetradecanoate (n-C14:0) [extracellular] → AMP [cytoplasm] + H+ [cytoplasm] + Diphosphate [cytoplasm] + Tetradecanoyl-CoA (n-C14:0CoA) [cytoplasm]
   Genes: TP01_0119-t26_1-p1 or TP01_0520-t26_1-p1 or TP02_0107-t26_1-p1

27. Fatty-acid-CoA ligase (tetradecenoate transport via vectoral Co-A coupling) (FACOAL141t2ppc)
   ATP [cytoplasm] + CoA [cytoplasm] + H+ [extracellular] + Tetradecenoate (n-C14:1) [extracellular] → AMP [cytoplasm] + H+ [cytoplasm] + Diphosphate [cytoplasm] + Tetradecenoyl-CoA (n-C14:1CoA) [cytoplasm]
   Genes: TP01_0119-t26_1-p1 or TP01_0520-t26_1-p1 or TP02_0107-t26_1-p1

28. Fatty-acid-CoA ligase (hexadecanoate transport via vectoral Co-A coupling) (FACOAL160t2ppc)
   ATP [cytoplasm] + CoA [cytoplasm] + H+ [extracellular] + Hexadecanoate (n-C16:0) [extracellular] → AMP [cytoplasm] + H+ [cytoplasm] + Palmitoyl-CoA (n-C16:0CoA) [cytoplasm] + Diphosphate [cytoplasm]
   Genes: TP01_0119-t26_1-p1 or TP01_0520-t26_1-p1 or TP02_0107-t26_1-p1

29. Fatty-acid-CoA ligase (octadecenoate transport via vectoral Co-A coupling) (FACOAL181t2ppc)
   ATP [cytoplasm] + CoA [cytoplasm] + H+ [extracellular] + Octadecenoate (n-C18:1) [extracellular] → AMP [cytoplasm] + H+ [cytoplasm] + Octadecenoyl-CoA (n-C18:1CoA) [cytoplasm] + Diphosphate [cytoplasm]
   Genes: TP01_0119-t26_1-p1 or TP01_0520-t26_1-p1 or TP02_0107-t26_1-p1

30. Fatty-acid-CoA ligase (hexanoate transport via vectoral Co-A coupling) (FACOAL60t2ppc)
   ATP [cytoplasm] + CoA [cytoplasm] + H+ [extracellular] + Hexanoate (n-C6:0) [extracellular] → AMP [cytoplasm] + H+ [cytoplasm] + Hexanoyl-CoA (n-C6:0CoA) [cytoplasm] + Diphosphate [cytoplasm]
   Genes: TP01_0119-t26_1-p1 or TP01_0520-t26_1-p1 or TP02_0107-t26_1-p1

31. Fatty-acid-CoA ligase (dodecanoate transport via vectoral Co-A coupling) (FACOAL120t2ppc)
   ATP [cytoplasm] + CoA [cytoplasm] + Dodecanoate (n-C12:0) [extracellular] + H+ [extracellular] → AMP [cytoplasm] + Dodecanoyl-CoA (n-C12:0CoA) [cytoplasm] + H+ [cytoplasm] + Diphosphate [cytoplasm]
   Genes: TP01_0119-t26_1-p1 or TP01_0520-t26_1-p1 or TP02_0107-t26_1-p1

32. Fatty-acid-CoA ligase (octanoate transport via vectoral Co-A coupling) (FACOAL80t2ppc)
   ATP [cytoplasm] + CoA [cytoplasm] + H+ [extracellular] + Octanoate (n-C8:0) [extracellular] → AMP [cytoplasm] + H+ [cytoplasm] + Octanoyl-CoA (n-C8:0CoA) [cytoplasm] + Diphosphate [cytoplasm]
   Genes: TP01_0119-t26_1-p1 or TP01_0520-t26_1-p1 or TP02_0107-t26_1-p1

33. Fatty-acid-CoA ligase (decanoate transport via vectoral Co-A coupling) (FACOAL100t2ppc)
   ATP [cytoplasm] + CoA [cytoplasm] + Decanoate (n-C10:0) [extracellular] + H+ [extracellular] → AMP [cytoplasm] + Decanoyl-CoA (n-C10:0CoA) [cytoplasm] + H+ [cytoplasm] + Diphosphate [cytoplasm]
   Genes: TP01_0119-t26_1-p1 or TP01_0520-t26_1-p1 or TP02_0107-t26_1-p1

34. Fatty-acid-CoA ligase (hexadecenoate transport via vectoral Co-A coupling) (FACOAL161t2ppc)
   ATP [cytoplasm] + CoA [cytoplasm] + H+ [extracellular] + Hexadecenoate (n-C16:1) [extracellular] → AMP [cytoplasm] + H+ [cytoplasm] + Hexadecenoyl-CoA (n-C16:1CoA) [cytoplasm] + Diphosphate [cytoplasm]
   Genes: TP01_0119-t26_1-p1 or TP01_0520-t26_1-p1 or TP02_0107-t26_1-p1

35. Fatty-acid-CoA ligase (octadecanoate transport via vectoral Co-A coupling) (FACOAL180t2ppc)
   ATP [cytoplasm] + CoA [cytoplasm] + H+ [extracellular] + Octadecanoate (n-C18:0) [extracellular] → AMP [cytoplasm] + H+ [cytoplasm] + Diphosphate [cytoplasm] + Stearoyl-CoA (n-C18:0CoA) [cytoplasm]
   Genes: TP01_0119-t26_1-p1 or TP01_0520-t26_1-p1 or TP02_0107-t26_1-p1

Genes: TP04_0605-t26_1-p1, TP01_0119-t26_1-p1, TP02_0639-t26_1-p1, TP02_0925-t26_1-p1, TP02_0935-t26_1-p1, TP01_0520-t26_1-p1, TP02_0107-t26_1-p1